Naphthalene degradation - Rhizobium leguminosarum bv. trifolii WSM2304
KEGG pathway rlt00626
Organism: Rhizobium leguminosarum bv. trifolii WSM2304 (Prokaryotes > Bacteria > Alphaproteobacteria > Rhizobium)
Projected from a reference pathway through KEGG orthologs, so not all of it need apply to this organism.
Only part of this genome's gene assignments is listed here.
Class: Metabolism > Xenobiotics biodegradation and metabolism

Reactions:
  1-Hydroxymethylnaphthalene => 1-Naphthaldehyde. 1-Hydroxymethylnaphthalene + NAD+ <=> 1-Naphthaldehyde + NADH + H+ (R06917, EC 1.1.1.1). Catalysed by S-(hydroxymethyl)glutathione dehydrogenase / alcohol dehydrogenase: Rleg2_1875, Rleg2_4918, Rleg2_4957.
  (2-Naphthyl)methanol => 2-Naphthaldehyde. (2-Naphthyl)methanol + NAD+ <=> 2-Naphthaldehyde + NADH + H+ (R06927, EC 1.1.1.1). Catalysed by S-(hydroxymethyl)glutathione dehydrogenase / alcohol dehydrogenase: Rleg2_1875, Rleg2_4918, Rleg2_4957.
